Cardiolipin Biosynthesis CL(18:1(11Z)/16:0/22:6(4Z,7Z,10Z,13Z,16Z,19Z)/18:1(9Z)) (SMP0093926, PW094947)

Organism: Rattus norvegicus
Category: Metabolite Pathway / Metabolic

Description:
Cardiolipin (CL) is an important component of the inner mitochondrial membrane where it constitutes about 20% of the total lipid composition. It is essential for the optimal function of numerous enzymes that are involved in mitochondrial energy metabolism (Wikipedia). Cardiolipin biosynthesis occurs mainly in the mitochondria, but there also exists an alternative synthesis route for CDP-diacylglycerol that takes place in the endoplasmic reticulum. This second route may supplement this pathway. All membrane-localized enzymes are coloured dark green in the image. First, dihydroxyacetone phosphate (or glycerone phosphate) from glycolysis is used by the cytosolic enzyme glycerol-3-phosphate dehydrogenase [NAD(+)] to synthesize sn-glycerol 3-phosphate. Second, the mitochondrial outer membrane enzyme glycerol-3-phosphate acyltransferase esterifies an acyl-group to the sn-1 position of sn-glycerol 3-phosphate to form 1-acyl-sn-glycerol 3-phosphate (lysophosphatidic acid or LPA). Third, the enzyme 1-acyl-sn-glycerol-3-phosphate acyltransferase converts LPA into phosphatidic acid (PA or 1,2-diacyl-sn-glycerol 3-phosphate) by esterifying an acyl-group to the sn-2 position of the glycerol backbone. PA is then transferred to the inner mitochondrial membrane to continue cardiolipin synthesis. Fourth, magnesium-dependent phosphatidate cytidylyltransferase catalyzes the conversion of PA into CDP-diacylglycerol. Fifth, CDP-diacylglycerol--glycerol-3-phosphate 3-phosphatidyltransferase synthesizes phosphatidylglycerophosphate (PGP). Sixth, phosphatidylglycerophosphatase and protein-tyrosine phosphatase dephosphorylates PGP to form phosphatidylglycerol (PG). Last, cardiolipin synthase catalyzes the synthesis of cardiolipin by transferring a phosphatidyl group from a second CDP-diacylglycerol to PG. It requires a divalent metal cation cofactor.

Proteins:
Phosphatidate cytidylyltransferase (Cds2, G3V8W2); Phosphatidylglycerophosphatase and protein-tyrosine phosphatase 1 (Ptpmt1, G3V7B6); CDP-diacylglycerol--glycerol-3-phosphate 3-phosphatidyltransferase (Pgs1, D4A5W8); Cardiolipin synthase (CMP-forming) (Crls1, Q5U2V5); Glycerol-3-phosphate dehydrogenase [NAD(+)] (Gpd1l, D3ZAP9); Glycerol-3-phosphate acyltransferase 2, mitochondrial (Gpat2, D3ZI76); 1-acylglycerol-3-phosphate O-acyltransferase 1

Metabolites:
CDP-DG(18:1(11Z)/16:0); CDP-DG(22:6(4Z,7Z,10Z,13Z,16Z,19Z)/18:1(9Z)); CL(18:1(11Z)/16:0/22:6(4Z,7Z,10Z,13Z,16Z,19Z)/18:1(9Z)); Coenzyme A; Cytidine monophosphate; Cytidine triphosphate; Dihydroxyacetone phosphate; Glycerol 3-phosphate; Hydrogen Ion; LPA(18:1(11Z)/0:0); NAD; NADH; PA(18:1(11Z)/16:0); PG(18:1(11Z)/16:0); PGP(18:1(11Z)/16:0); Palmityl-CoA; Phosphate; Pyrophosphate; Water; cis-Vaccenoyl-CoA

Reactions and transport:
1. NADH + Dihydroxyacetone phosphate + Hydrogen Ion => NAD + Glycerol 3-phosphate; catalysed by Glycerol-3-phosphate dehydrogenase [NAD(+)], cytoplasmic (Gpd1l)
2. Glycerol 3-phosphate + cis-Vaccenoyl-CoA => Coenzyme A + LPA(18:1(11Z)/0:0); catalysed by Glycerol-3-phosphate acyltransferase 2, mitochondrial (Gpat2)
3. Palmityl-CoA + LPA(18:1(11Z)/0:0) => Coenzyme A + PA(18:1(11Z)/16:0); catalysed by 1-acylglycerol-3-phosphate O-acyltransferase 1
4. Transport: PA(18:1(11Z)/16:0) [Mitochondrial Outer Membrane] => PA(18:1(11Z)/16:0) [Mitochondrial Inner Membrane]
5. Cytidine triphosphate + PA(18:1(11Z)/16:0) => CDP-DG(18:1(11Z)/16:0) + Pyrophosphate; catalysed by Phosphatidate cytidylyltransferase (Cds2); EC 2.7.7.41
6. CDP-DG(18:1(11Z)/16:0) + Glycerol 3-phosphate => Cytidine monophosphate + PGP(18:1(11Z)/16:0); catalysed by CDP-diacylglycerol--glycerol-3-phosphate 3-phosphatidyltransferase (Pgs1); EC 2.7.8.5
7. Water + PGP(18:1(11Z)/16:0) => PG(18:1(11Z)/16:0) + Phosphate; catalysed by Phosphatidylglycerophosphatase and protein-tyrosine phosphatase 1 (Ptpmt1)
8. PG(18:1(11Z)/16:0) + CDP-DG(22:6(4Z,7Z,10Z,13Z,16Z,19Z)/18:1(9Z)) => CL(18:1(11Z)/16:0/22:6(4Z,7Z,10Z,13Z,16Z,19Z)/18:1(9Z)) + Cytidine monophosphate; catalysed by Cardiolipin synthase (CMP-forming) (Crls1)

Linked pathways:
Glycolysis via Dihydroxyacetone phosphate

References:
PMID 15057822, PMID 22673903, PMID 15489334, PMID 15632090